# Fatty acid biosynthesis - Caulobacter vibrioides CB15
KEGG pathway ccr00061
Organism: Caulobacter vibrioides CB15 (Prokaryotes > Bacteria > Alphaproteobacteria > Caulobacter)
Projected from a reference pathway through KEGG orthologs, so not all of it need apply to this organism.
Class: Metabolism > Lipid metabolism

[Fatty acid biosynthesis, elongation (module M00083, complete in this genome)]
(1) Acetyl-[acyl-carrier protein] + Malonyl-[acyl-carrier protein] => Acetoacetyl-[acp]. Acetyl-[acyl-carrier protein] + Malonyl-[acyl-carrier protein] <=> Acetoacetyl-[acp] + CO2 + Acyl-carrier protein (R04355, EC 2.3.1.179, 2.3.1.41). Catalysed by 3-oxoacyl-[acyl-carrier-protein] synthase I: CC_3719; 3-oxoacyl-[acyl-carrier-protein] synthase II: CC_1678.
(2) Acetoacetyl-[acp] <=> (3R)-3-Hydroxybutanoyl-[acyl-carrier protein]. (3R)-3-Hydroxybutanoyl-[acyl-carrier protein] + NADP+ <=> Acetoacetyl-[acp] + NADPH + H+ (R04533, EC 1.1.1.100). Catalysed by 3-oxoacyl-[acyl-carrier protein] reductase: CC_1675, CC_2836, CC_1803.
(3) (3R)-3-Hydroxybutanoyl-[acyl-carrier protein] <=> But-2-enoyl-[acyl-carrier protein]. (3R)-3-Hydroxybutanoyl-[acyl-carrier protein] <=> But-2-enoyl-[acyl-carrier protein] + H2O (R04428, EC 4.2.1.59). Catalysed by 3-hydroxyacyl-[acyl-carrier protein] dehydratase / trans-2-decenoyl-[acyl-carrier protein] isomerase: CC_3720; 3-hydroxyacyl-[acyl-carrier-protein] dehydratase: CC_1912.
(4) But-2-enoyl-[acyl-carrier protein] <=> Butyryl-[acp]. Butyryl-[acp] + NAD+ <=> But-2-enoyl-[acyl-carrier protein] + NADH + H+ (R04429, EC 1.3.1.9). Catalysed by enoyl-[acyl-carrier protein] reductase I: CC_3717; enoyl-[acyl-carrier protein] reductase II: CC_1570. Alternatively: Butyryl-[acp] + NADP+ <=> But-2-enoyl-[acyl-carrier protein] + NADPH + H+ (R04430, EC 1.3.1.10). Catalysed by enoyl-[acyl-carrier protein] reductase I: CC_3717.
(5) Butyryl-[acp] + Malonyl-[acyl-carrier protein] => 3-Oxohexanoyl-[acp]. Butyryl-[acp] + Malonyl-[acyl-carrier protein] <=> 3-Oxohexanoyl-[acp] + CO2 + Acyl-carrier protein (R04952, EC 2.3.1.179, 2.3.1.41). Catalysed by 3-oxoacyl-[acyl-carrier-protein] synthase I: CC_3719; 3-oxoacyl-[acyl-carrier-protein] synthase II: CC_1678.
(6) 3-Oxohexanoyl-[acp] <=> (3R)-3-Hydroxyhexanoyl-[acyl-carrier protein]. (3R)-3-Hydroxyhexanoyl-[acyl-carrier protein] + NADP+ <=> 3-Oxohexanoyl-[acp] + NADPH + H+ (R04953, EC 1.1.1.100). Catalysed by 3-oxoacyl-[acyl-carrier protein] reductase: CC_1675, CC_2836, CC_1803.
(7) (3R)-3-Hydroxyhexanoyl-[acyl-carrier protein] <=> trans-Hex-2-enoyl-[acp]. (3R)-3-Hydroxyhexanoyl-[acyl-carrier protein] <=> trans-Hex-2-enoyl-[acp] + H2O (R04954, EC 4.2.1.59). Catalysed by 3-hydroxyacyl-[acyl-carrier protein] dehydratase / trans-2-decenoyl-[acyl-carrier protein] isomerase: CC_3720; 3-hydroxyacyl-[acyl-carrier-protein] dehydratase: CC_1912.
(8) trans-Hex-2-enoyl-[acp] <=> Hexanoyl-[acp]. Hexanoyl-[acp] + NAD+ <=> trans-Hex-2-enoyl-[acp] + NADH + H+ (R04955, EC 1.3.1.9). Catalysed by enoyl-[acyl-carrier protein] reductase I: CC_3717; enoyl-[acyl-carrier protein] reductase II: CC_1570. Alternatively: Hexanoyl-[acp] + NADP+ <=> trans-Hex-2-enoyl-[acp] + NADPH + H+ (R04956, EC 1.3.1.10). Catalysed by enoyl-[acyl-carrier protein] reductase I: CC_3717.
(9) Hexanoyl-[acp] + Malonyl-[acyl-carrier protein] => 3-Oxooctanoyl-[acp]. Hexanoyl-[acp] + Malonyl-[acyl-carrier protein] <=> 3-Oxooctanoyl-[acp] + CO2 + Acyl-carrier protein (R04957, EC 2.3.1.179, 2.3.1.41). Catalysed by 3-oxoacyl-[acyl-carrier-protein] synthase I: CC_3719; 3-oxoacyl-[acyl-carrier-protein] synthase II: CC_1678.
(10) 3-Oxooctanoyl-[acp] <=> (3R)-3-Hydroxyoctanoyl-[acyl-carrier protein]. (3R)-3-Hydroxyoctanoyl-[acyl-carrier protein] + NADP+ <=> 3-Oxooctanoyl-[acp] + NADPH + H+ (R04536, EC 1.1.1.100). Catalysed by 3-oxoacyl-[acyl-carrier protein] reductase: CC_1675, CC_2836, CC_1803.
(11) (3R)-3-Hydroxyoctanoyl-[acyl-carrier protein] <=> trans-Oct-2-enoyl-[acp]. (3R)-3-Hydroxyoctanoyl-[acyl-carrier protein] <=> trans-Oct-2-enoyl-[acp] + H2O (R04537, EC 4.2.1.59). Catalysed by 3-hydroxyacyl-[acyl-carrier protein] dehydratase / trans-2-decenoyl-[acyl-carrier protein] isomerase: CC_3720; 3-hydroxyacyl-[acyl-carrier-protein] dehydratase: CC_1912.
(12) trans-Oct-2-enoyl-[acp] <=> Octanoyl-[acp]. Octanoyl-[acp] + NAD+ <=> trans-Oct-2-enoyl-[acp] + NADH + H+ (R04958, EC 1.3.1.9). Catalysed by enoyl-[acyl-carrier protein] reductase I: CC_3717; enoyl-[acyl-carrier protein] reductase II: CC_1570. Alternatively: Octanoyl-[acp] + NADP+ <=> trans-Oct-2-enoyl-[acp] + NADPH + H+ (R04959, EC 1.3.1.10). Catalysed by enoyl-[acyl-carrier protein] reductase I: CC_3717.
(13) Octanoyl-[acp] + Malonyl-[acyl-carrier protein] => 3-Oxodecanoyl-[acp]. Octanoyl-[acp] + Malonyl-[acyl-carrier protein] <=> 3-Oxodecanoyl-[acp] + CO2 + Acyl-carrier protein (R04960, EC 2.3.1.179, 2.3.1.41). Catalysed by 3-oxoacyl-[acyl-carrier-protein] synthase I: CC_3719; 3-oxoacyl-[acyl-carrier-protein] synthase II: CC_1678.
(14) 3-Oxodecanoyl-[acp] <=> (3R)-3-Hydroxydecanoyl-[acyl-carrier protein]. (3R)-3-Hydroxydecanoyl-[acyl-carrier protein] + NADP+ <=> 3-Oxodecanoyl-[acp] + NADPH (R04534, EC 1.1.1.100). Catalysed by 3-oxoacyl-[acyl-carrier protein] reductase: CC_1675, CC_2836, CC_1803.
(15) (3R)-3-Hydroxydecanoyl-[acyl-carrier protein] <=> trans-Dec-2-enoyl-[acp]. (3R)-3-Hydroxydecanoyl-[acyl-carrier protein] <=> trans-Dec-2-enoyl-[acp] + H2O (R04535, EC 4.2.1.59). Catalysed by 3-hydroxyacyl-[acyl-carrier protein] dehydratase / trans-2-decenoyl-[acyl-carrier protein] isomerase: CC_3720; 3-hydroxyacyl-[acyl-carrier-protein] dehydratase: CC_1912.
(16) trans-Dec-2-enoyl-[acp] <=> Decanoyl-[acp]. Decanoyl-[acp] + NAD+ <=> trans-Dec-2-enoyl-[acp] + NADH + H+ (R04961, EC 1.3.1.9). Catalysed by enoyl-[acyl-carrier protein] reductase I: CC_3717; enoyl-[acyl-carrier protein] reductase II: CC_1570. Alternatively: Decanoyl-[acp] + NADP+ <=> trans-Dec-2-enoyl-[acp] + NADPH + H+ (R04962, EC 1.3.1.10). Catalysed by enoyl-[acyl-carrier protein] reductase I: CC_3717.
(17) Decanoyl-[acp] + Malonyl-[acyl-carrier protein] => 3-Oxododecanoyl-[acp]. Decanoyl-[acp] + Malonyl-[acyl-carrier protein] <=> 3-Oxododecanoyl-[acp] + CO2 + Acyl-carrier protein (R04963, EC 2.3.1.179, 2.3.1.41). Catalysed by 3-oxoacyl-[acyl-carrier-protein] synthase I: CC_3719; 3-oxoacyl-[acyl-carrier-protein] synthase II: CC_1678.
(18) 3-Oxododecanoyl-[acp] <=> (3R)-3-Hydroxydodecanoyl-[acyl-carrier protein]. (3R)-3-Hydroxydodecanoyl-[acyl-carrier protein] + NADP+ <=> 3-Oxododecanoyl-[acp] + NADPH + H+ (R04964, EC 1.1.1.100). Catalysed by 3-oxoacyl-[acyl-carrier protein] reductase: CC_1675, CC_2836, CC_1803.
(19) (3R)-3-Hydroxydodecanoyl-[acyl-carrier protein] <=> trans-Dodec-2-enoyl-[acp]. (3R)-3-Hydroxydodecanoyl-[acyl-carrier protein] <=> trans-Dodec-2-enoyl-[acp] + H2O (R04965, EC 4.2.1.59). Catalysed by 3-hydroxyacyl-[acyl-carrier protein] dehydratase / trans-2-decenoyl-[acyl-carrier protein] isomerase: CC_3720; 3-hydroxyacyl-[acyl-carrier-protein] dehydratase: CC_1912.
(20) trans-Dodec-2-enoyl-[acp] <=> Dodecanoyl-[acyl-carrier protein]. Dodecanoyl-[acyl-carrier protein] + NAD+ <=> trans-Dodec-2-enoyl-[acp] + NADH + H+ (R04724, EC 1.3.1.9). Catalysed by enoyl-[acyl-carrier protein] reductase I: CC_3717; enoyl-[acyl-carrier protein] reductase II: CC_1570. Alternatively: Dodecanoyl-[acyl-carrier protein] + NADP+ <=> trans-Dodec-2-enoyl-[acp] + NADPH + H+ (R04725, EC 1.3.1.10). Catalysed by enoyl-[acyl-carrier protein] reductase I: CC_3717.
(21) Dodecanoyl-[acyl-carrier protein] + Malonyl-[acyl-carrier protein] => 3-Oxotetradecanoyl-[acp]. Dodecanoyl-[acyl-carrier protein] + Malonyl-[acyl-carrier protein] <=> 3-Oxotetradecanoyl-[acp] + CO2 + Acyl-carrier protein (R04726, EC 2.3.1.179, 2.3.1.41). Catalysed by 3-oxoacyl-[acyl-carrier-protein] synthase I: CC_3719; 3-oxoacyl-[acyl-carrier-protein] synthase II: CC_1678.
(22) 3-Oxotetradecanoyl-[acp] <=> (3R)-3-Hydroxytetradecanoyl-[acyl-carrier protein]. (3R)-3-Hydroxytetradecanoyl-[acyl-carrier protein] + NADP+ <=> 3-Oxotetradecanoyl-[acp] + NADPH + H+ (R04566, EC 1.1.1.100). Catalysed by 3-oxoacyl-[acyl-carrier protein] reductase: CC_1675, CC_2836, CC_1803.
(23) (3R)-3-Hydroxytetradecanoyl-[acyl-carrier protein] <=> trans-Tetradec-2-enoyl-[acp]. (3R)-3-Hydroxytetradecanoyl-[acyl-carrier protein] <=> trans-Tetradec-2-enoyl-[acp] + H2O (R04568, EC 4.2.1.59). Catalysed by 3-hydroxyacyl-[acyl-carrier protein] dehydratase / trans-2-decenoyl-[acyl-carrier protein] isomerase: CC_3720; 3-hydroxyacyl-[acyl-carrier-protein] dehydratase: CC_1912.
(24) trans-Tetradec-2-enoyl-[acp] <=> Tetradecanoyl-[acp]. Tetradecanoyl-[acp] + NAD+ <=> trans-Tetradec-2-enoyl-[acp] + NADH + H+ (R04966, EC 1.3.1.9). Catalysed by enoyl-[acyl-carrier protein] reductase I: CC_3717; enoyl-[acyl-carrier protein] reductase II: CC_1570. Alternatively: Tetradecanoyl-[acp] + NADP+ <=> trans-Tetradec-2-enoyl-[acp] + NADPH + H+ (R04967, EC 1.3.1.10). Catalysed by enoyl-[acyl-carrier protein] reductase I: CC_3717.
(25) Tetradecanoyl-[acp] + Malonyl-[acyl-carrier protein] => 3-Oxohexadecanoyl-[acp]. Tetradecanoyl-[acp] + Malonyl-[acyl-carrier protein] <=> 3-Oxohexadecanoyl-[acp] + CO2 + Acyl-carrier protein (R04968, EC 2.3.1.179, 2.3.1.41). Catalysed by 3-oxoacyl-[acyl-carrier-protein] synthase I: CC_3719; 3-oxoacyl-[acyl-carrier-protein] synthase II: CC_1678.
(26) 3-Oxohexadecanoyl-[acp] <=> (3R)-3-Hydroxypalmitoyl-[acyl-carrier protein]. (3R)-3-Hydroxypalmitoyl-[acyl-carrier protein] + NADP+ <=> 3-Oxohexadecanoyl-[acp] + NADPH + H+ (R04543, EC 1.1.1.100). Catalysed by 3-oxoacyl-[acyl-carrier protein] reductase: CC_1675, CC_2836, CC_1803.
(27) (3R)-3-Hydroxypalmitoyl-[acyl-carrier protein] <=> trans-Hexadec-2-enoyl-[acp]. (3R)-3-Hydroxypalmitoyl-[acyl-carrier protein] <=> trans-Hexadec-2-enoyl-[acp] + H2O (R04544, EC 4.2.1.59). Catalysed by 3-hydroxyacyl-[acyl-carrier protein] dehydratase / trans-2-decenoyl-[acyl-carrier protein] isomerase: CC_3720; 3-hydroxyacyl-[acyl-carrier-protein] dehydratase: CC_1912.
(28) trans-Hexadec-2-enoyl-[acp] <=> Hexadecanoyl-[acp]. Hexadecanoyl-[acp] + NAD+ <=> trans-Hexadec-2-enoyl-[acp] + NADH + H+ (R04969, EC 1.3.1.9). Catalysed by enoyl-[acyl-carrier protein] reductase I: CC_3717; enoyl-[acyl-carrier protein] reductase II: CC_1570. Alternatively: Hexadecanoyl-[acp] + NADP+ <=> trans-Hexadec-2-enoyl-[acp] + NADPH + H+ (R04970, EC 1.3.1.10). Catalysed by enoyl-[acyl-carrier protein] reductase I: CC_3717.

[Fatty acid biosynthesis, initiation (module M00082, complete in this genome)]
(1) Acetyl-CoA <=> Malonyl-CoA. ATP + Acetyl-CoA + HCO3- <=> ADP + Orthophosphate + Malonyl-CoA (R00742, EC 6.4.1.2). Catalysed by acetyl-CoA carboxylase, biotin carboxylase subunit: CC_1884; acetyl-CoA carboxylase carboxyl transferase subunit alpha: CC_2995; acetyl-CoA carboxylase carboxyl transferase subunit beta: CC_3542; acetyl-CoA carboxylase biotin carboxyl carrier protein: CC_1883.
(2) Malonyl-CoA => Malonyl-[acyl-carrier protein]. Malonyl-CoA + Acyl-carrier protein <=> CoA + Malonyl-[acyl-carrier protein] (R01626, EC 2.3.1.39). Catalysed by [acyl-carrier-protein] S-malonyltransferase: CC_1674.
(3) From the substrate of step 1: Acetyl-CoA => Acetyl-[acyl-carrier protein]. Reaction R01624. No gene is listed for this step.
(4) Acetyl-[acyl-carrier protein] + Malonyl-[acyl-carrier protein] => Acetoacetyl-[acp]. Reaction R04355 (CC_3719, CC_1678), as in step 1 of module M00083.
  Alternative to steps 3-4: Acetyl-CoA + Malonyl-[acyl-carrier protein] => Acetoacetyl-[acp]. Acetyl-CoA + Malonyl-[acyl-carrier protein] <=> Acetoacetyl-[acp] + CoA + CO2 (R10707, EC 2.3.1.180). Catalysed by 3-oxoacyl-[acyl-carrier-protein] synthase III: CC_1369, CC_0865.

[Further reactions]
  Acyl-[acyl-carrier protein] + Malonyl-[acyl-carrier protein] => 3-Oxoacyl-[acyl-carrier protein]. Acyl-[acyl-carrier protein] + Malonyl-[acyl-carrier protein] <=> 3-Oxoacyl-[acyl-carrier protein] + CO2 + Acyl-carrier protein (R02768, EC 2.3.1.179, 2.3.1.41). Catalysed by 3-oxoacyl-[acyl-carrier-protein] synthase I: CC_3719; 3-oxoacyl-[acyl-carrier-protein] synthase II: CC_1678.
  3-Oxoacyl-[acyl-carrier protein] <=> (3R)-3-Hydroxyacyl-[acyl-carrier protein]. (3R)-3-Hydroxyacyl-[acyl-carrier protein] + NADP+ <=> 3-Oxoacyl-[acyl-carrier protein] + NADPH + H+ (R02767, EC 1.1.1.100). Catalysed by 3-oxoacyl-[acyl-carrier protein] reductase: CC_1675, CC_2836, CC_1803.
  (3R)-3-Hydroxyacyl-[acyl-carrier protein] <=> trans-2,3-Dehydroacyl-[acyl-carrier protein]. (3R)-3-Hydroxyacyl-[acyl-carrier protein] <=> trans-2,3-Dehydroacyl-[acyl-carrier protein] + H2O (R10208, EC 4.2.1.59). Catalysed by 3-hydroxyacyl-[acyl-carrier protein] dehydratase / trans-2-decenoyl-[acyl-carrier protein] isomerase: CC_3720; 3-hydroxyacyl-[acyl-carrier-protein] dehydratase: CC_1912.
  trans-2,3-Dehydroacyl-[acyl-carrier protein] <=> Acyl-[acyl-carrier protein]. Acyl-[acyl-carrier protein] + NAD+ <=> trans-2,3-Dehydroacyl-[acyl-carrier protein] + NADH + H+ (R01403, EC 1.3.1.9). Catalysed by enoyl-[acyl-carrier protein] reductase I: CC_3717; enoyl-[acyl-carrier protein] reductase II: CC_1570.
  trans-2,3-Dehydroacyl-[acyl-carrier protein] <=> Acyl-[acyl-carrier protein]. Acyl-[acyl-carrier protein] + NADP+ <=> trans-2,3-Dehydroacyl-[acyl-carrier protein] + NADPH + H+ (R01404, EC 1.3.1.10). Catalysed by enoyl-[acyl-carrier protein] reductase I: CC_3717.
  Hexadecanoyl-[acp] + Malonyl-[acyl-carrier protein] => 3-Oxostearoyl-[acp]. Hexadecanoyl-[acp] + Malonyl-[acyl-carrier protein] <=> 3-Oxostearoyl-[acp] + Acyl-carrier protein + CO2 (R07762, EC 2.3.1.179, 2.3.1.41). Catalysed by 3-oxoacyl-[acyl-carrier-protein] synthase I: CC_3719; 3-oxoacyl-[acyl-carrier-protein] synthase II: CC_1678.
  3-Oxostearoyl-[acp] <=> (3R)-3-Hydroxyoctadecanoyl-[acyl-carrier protein]. 3-Oxostearoyl-[acp] + NADPH + H+ <=> (3R)-3-Hydroxyoctadecanoyl-[acyl-carrier protein] + NADP+ (R07763, EC 1.1.1.100). Catalysed by 3-oxoacyl-[acyl-carrier protein] reductase: CC_1675, CC_2836, CC_1803.
  (3R)-3-Hydroxyoctadecanoyl-[acyl-carrier protein] <=> (2E)-Octadecenoyl-[acp]. (3R)-3-Hydroxyoctadecanoyl-[acyl-carrier protein] <=> (2E)-Octadecenoyl-[acp] + H2O (R07764, EC 2.3.1.-, 4.2.1.-). Catalysed by 3-hydroxyacyl-[acyl-carrier-protein] dehydratase: CC_1912.
  (2E)-Octadecenoyl-[acp] <=> Octadecanoyl-[acyl-carrier protein]. (2E)-Octadecenoyl-[acp] + NADH + H+ <=> Octadecanoyl-[acyl-carrier protein] + NAD+ (R07765, EC 1.3.1.9). Catalysed by enoyl-[acyl-carrier protein] reductase I: CC_3717; enoyl-[acyl-carrier protein] reductase II: CC_1570.
  trans-Dec-2-enoyl-[acp] <=> cis-Dec-3-enoyl-[acp] (R07639, EC 5.3.3.14). Catalysed by 3-hydroxyacyl-[acyl-carrier protein] dehydratase / trans-2-decenoyl-[acyl-carrier protein] isomerase: CC_3720.

[Other genes on the map]
  CC_1677: acyl carrier protein [K02078]

[Modules complete in this genome]
  Fatty acid biosynthesis, initiation (M00082)
  Fatty acid biosynthesis, elongation (M00083)
